Model Exported from COBRA Toolbox (emilpaulitz/PCM): Pentose phosphate pathway
Organism: an organism or community that the file does not name
7 reactions and 5 genes.

1. 6-Phosphogluconolactonase (6PGL_h), EC 3.1.1.31
   H2O, water + Glucono-delta-lactone-6-phosphate => H+, proton + 6-Phospho-D-gluconate  (chloroplast)
   Genes: T459_09678

2. ATP:D-fructose-6-phosphate 1-phosphotransferase (R00756), EC 2.7.1.11
   Adenosine 5-triphosphate + H+, proton + D-Fructose 6-phosphate => Adenosine 5-diphosphate + Fructose 1,6-bisphosphate  (chloroplast)
   Genes: T459_13747

3. D-Ribose 1,5-phosphomutase (R01057), EC 5.4.2.2
   alpha-D-Ribose 1-phosphate <=> 2 H+, proton + D-Ribose 5-phosphate  (chloroplast)
   Genes: T459_09238

4. beta-D-glucose:NAD+ 1-oxoreductase (R01520), EC 1.1.1.47
   Nicotinamide adenine dinucleotide + beta-D-Glucose => Nicotinamide adenine dinucleotide - reduced + H+, proton + D-Glucono-1,5-lactone  (chloroplast)
   Genes: lcl_AYRZ02000007.1_prot_PHT75858.1_783
   Note: Evidence and GPR from Uniprot or BRENDA

5. D-glucono-1,5-lactone lactonohydrolase (R01519), EC 3.1.1.17
   H2O, water + D-Glucono-1,5-lactone => D-Gluconic acid  (chloroplast)
   Note: Evidence and GPR from Uniprot or BRENDA

6. ATP:D-gluconate 6-phosphotransferase (R01737), EC 2.7.1.12
   Adenosine 5-triphosphate + D-Gluconic acid => Adenosine 5-diphosphate + 2 H+, proton + 6-Phospho-D-gluconate  (chloroplast)
   Genes: Potri.019G048200
   Note: Evidence and GPR from Uniprot or BRENDA

7. beta-D-glucose:NADP+ 1-oxoreductase (R01521), EC 1.1.1.47
   Nicotinamide adenine dinucleotide phosphate + beta-D-Glucose => Nicotinamide adenine dinucleotide phosphate - reduced + H+, proton + D-Glucono-1,5-lactone  (chloroplast)
   Genes: lcl_AYRZ02000007.1_prot_PHT75858.1_783
   Note: Evidence and GPR from Uniprot or BRENDA

Genes: T459_13747, T459_09678, T459_09238, lcl_AYRZ02000007.1_prot_PHT75858.1_783, Potri.019G048200